525381.4 (emmamglass/PATHGENN): Exchange and demand reactions
Organism: Streptococcus pneumoniae TCH8431/19A
45 reactions.

Boundary reactions, extracellular, both ways: Cytosine; L-Methionine; Mn2+; L-Arginine; L-Histidine; HYXN; BIOT; Ca2+; Cl-; Riboflavin; L-Leucine; Na+; L-Isoleucine; Phosphate; Pyridoxol; L-Cysteine; L-Tyrosine; L-Lysine; Co2+; Nicotinamide; L-Glutamate; Thyminose; L-Valine; Mg; K+; L-Tryptophan; PAN; Folate; L-Proline; Fe2+; L-Alanine; L-Asparagine; L-Aspartate; L-Glutamine; Glycine; L-Phenylalanine; L-Serine; L-Threonine; D-Glucose.
Boundary reactions, cytosol, leaves the system: Biomass.
Boundary reactions, cytosol, both ways: Sulfite; H2CO3; NH3; Mercaptopyruvate; Fumarate.